One subsystem of AGORA2 Escherichia coli 2845350, a genome-scale metabolic model of Escherichia coli 2845350, version 2.01: 3 reactions and 2 genes.

- CoA + 3-Oxoadipyl-CoA → Acetyl-CoA + Succinyl-CoA in the cytosol. 3-oxoadipyl-CoA thiolase (EC 2.3.1.174), no gene assigned.
- cis-1,2-dihydroxycyclohexa-3,5-diene-1-carboxylate + NAD+ → Catechol + CO2 + H+ + NADH in the cytosol. 1,2-dihydrodihydroxybenzoate dehydrogenase (EC 1.3.1.25), encoded by WP_000347664.1.
- Benzoylformate + H+ ⇌ Benzaldehyde + CO2 in the cytosol. benzoylformate carboxy-lyase, encoded by EC2845350_RS11070.

Genes: WP_000347664.1, EC2845350_RS11070

Subsystem: Benzoate degradation